Reactions with no subsystem in an organism or community that the file does not name (part 2 of 2)
Subsystem of TBepi4208 (celawson87/reverseEcology), a genome-scale metabolic model of an organism or community that the file does not name. It holds 174 reactions and 59 genes.

- H+ + Malonyl-acyl-carrierprotein- + 10-methyl-dodecanoyl-ACP -> CO2 + ACP + 12-methyl-3-oxo-tetra-decanoyl-ACP in the cytosol. 10-methyl-dodecanoyl-ACP:malonyl-[acyl-carrier-protein] C-acyltransferase (decarboxylating) (EC 2.3.1.0), encoded by TBepi4208_CDS_188 and TBepi4208_CDS_186.
- NADPH + H+ + 12-methyl-3-oxo-tetra-decanoyl-ACP <-> NADP + 12-methyl-3-hydroxy-tetra-decanoyl-ACP in the cytosol. 12-methyl-3-oxo-tetra-decanoyl-ACP:NADP+ oxidoreductase (EC 1.1.1.0), encoded by TBepi4208_CDS_201 or TBepi4208_CDS_662 or TBepi4208_CDS_882 or TBepi4208_CDS_204.
- H2O + Glycerophosphoglycerol -> Glycerol-3-phosphate + Glycerol in the cytosol. Glycerophosphodiester phosphodiesterase (Glycerophosphoglycerol) (EC 3.1.4.46), encoded by TBepi4208_CDS_554.
- Glycerol-3-phosphate + CDP-1,2-dihexadecanoylglycerol <-> CMP + Phosphatidylglycerophosphate dihexadecanoyl in the cytosol. Phosphatidylglycerol synthase (n-C16:0) (EC 2.7.8.5), encoded by TBepi4208_CDS_649 or TBepi4208_CDS_915.
- Glycerol-3-phosphate + CDP-1,2-ditetradec-7-enoylglycerol <-> CMP + Phosphatidylglycerophosphate ditetradec-7-enoyl in the cytosol. Phosphatidylglycerol synthase (n-C14:1) (EC 2.7.8.5), encoded by TBepi4208_CDS_649 or TBepi4208_CDS_915.
- Glycerol-3-phosphate + CDP-1,2-dihexadec-9-enoylglycerol <-> CMP + Phosphatidylglycerophosphate dihexadec-9-enoyl in the cytosol. Phosphatidylglycerol synthase (n-C16:1) (EC 2.7.8.5), encoded by TBepi4208_CDS_649 or TBepi4208_CDS_915.
- ALCTT <-> 2-Oxo-3-hydroxyisovalerate in the cytosol. 2-Acetolactate methylmutase (EC 5.4.99.3), encoded by TBepi4208_CDS_822.
- Palmitoyl-CoA + 1-hexadecanoyl-sn-glycerol 3-phosphate -> CoA + 1,2-dihexadecanoyl-sn-glycerol 3-phosphate in the cytosol. palmitoyl-1-acylglycerol-3-phosphate O-acyltransferase (EC 2.3.1.51), encoded by TBepi4208_CDS_336 or TBepi4208_CDS_170.
- CTP + 1,2-dihexadecanoyl-sn-glycerol 3-phosphate <-> PPi + CDP-1,2-dihexadecanoylglycerol in the cytosol. CDP-diacylglycerol synthetase (n-C16:0) (EC 2.7.7.41), encoded by TBepi4208_CDS_291.
- 24 UDP-N-acetylglucosamine + Isohexadecanoyllipoteichoic acid (n=24), linked, unsubstituted <-> 24 UDP + Isohexadecanoyllipoteichoic acid (n=24), linked, N-acetyl-D-glucosamine in the cytosol. isohexadecanoyl-lipoteichoic acid synthesis (n=24), linked, N-acetylglucosamine substituted (EC 2.7.8.-), encoded by TBepi4208_CDS_252.
- 24 UDP-N-acetylglucosamine + Stearoyllipoteichoic acid (n=24), linked, unsubstituted <-> 24 UDP + Stearoyllipoteichoic acid (n=24), linked, N-acetyl-D-glucosamine in the cytosol. stearoyl-lipoteichoic acid synthesis (n=24), linked, N-acetylglucosamine substituted (EC 2.7.8.-), encoded by TBepi4208_CDS_252.
- NADH + H+ + 7-methyl-trans-oct-2-enoyl-ACP -> NAD + 7-methyl-octanoyl-ACP in the cytosol. 7-methyl-trans-oct-2-enoyl-ACP:NAD+ oxidoreductase (A-specific) (EC 1.3.1.0), encoded by TBepi4208_CDS_881.
- H+ + Malonyl-acyl-carrierprotein- + 7-methyl-octanoyl-ACP -> CO2 + ACP + 9-methyl-3-oxo-decanoyl-ACP in the cytosol. 7-methyl-octanoyl-ACP:malonyl-[acyl-carrier-protein] C-acyltransferase (decarboxylating) (EC 2.3.1.0), encoded by TBepi4208_CDS_188 and TBepi4208_CDS_186.
- NADPH + H+ + 9-methyl-3-oxo-decanoyl-ACP <-> NADP + 9-methyl-3-hydroxy-decanoyl-ACP in the cytosol. 9-methyl-3-oxo-decanoyl-ACP:NADP+ oxidoreductase (EC 1.1.1.0), encoded by TBepi4208_CDS_201 or TBepi4208_CDS_662 or TBepi4208_CDS_882 or TBepi4208_CDS_204.
- NADH + H+ + 15-methyl-trans-hexa-dec-2-enoyl-ACP -> NAD + 15-methyl-hexa-decanoyl-ACP in the cytosol. 15-methyl-trans-hexa-dec-2-enoyl-ACP:NAD+ oxidoreductase (A-specific) (EC 1.3.1.0), encoded by TBepi4208_CDS_881.
- NAD + Dihydrolipoamide <-> NADH + H+ + Lipoamide in the cytosol. Dihydrolipoamide:NAD+ oxidoreductase (EC 1.8.1.4), encoded by TBepi4208_CDS_545.
- H2O2 + trdrd -> 2 H2O + trdox in the cytosol. hydrogen peroxide reductase (thioredoxin) (EC 1.11.1.-), encoded by TBepi4208_CDS_457.
- NADH + H+ + 4-methyl-trans-hex-2-enoyl-ACP -> NAD + 4-methyl-hexanoyl-ACP in the cytosol. 4-methyl-trans-hex-2-enoyl-ACP:NAD+ oxidoreductase (A-specific) (EC 1.3.1.0), encoded by TBepi4208_CDS_881.
- H+ + Malonyl-acyl-carrierprotein- + 4-methyl-hexanoyl-ACP -> CO2 + ACP + 6-methyl-3-oxo-octanoyl-ACP in the cytosol. 4-methyl-hexanoyl-ACP:malonyl-[acyl-carrier-protein] C-acyltransferase (decarboxylating) (EC 2.3.1.0), encoded by TBepi4208_CDS_188 and TBepi4208_CDS_186.
- NADPH + H+ + 6-methyl-3-oxo-octanoyl-ACP <-> NADP + 6-methyl-3-hydroxy-octanoyl-ACP in the cytosol. 6-methyl-3-oxo-octanoyl-ACP:NADP+ oxidoreductase (EC 1.1.1.0), encoded by TBepi4208_CDS_201 or TBepi4208_CDS_662 or TBepi4208_CDS_882 or TBepi4208_CDS_204.
- Palmitoyl-ACP + 1-hexadecanoyl-sn-glycerol 3-phosphate -> ACP + 1,2-dihexadecanoyl-sn-glycerol 3-phosphate in the cytosol. 1-hexadecanoyl-sn-glycerol 3-phosphate O-acyltransferase (n-C16:0) (EC 2.3.1.51), encoded by TBepi4208_CDS_336 or TBepi4208_CDS_170.
- NADH + H+ + 12-methyl-trans-tridec-2-enoyl-ACP -> NAD + 12-methyl-tridecanoyl-ACP in the cytosol. 12-methyl-trans-tridec-2-enoyl-ACP:NAD+ oxidoreductase (A-specific) (EC 1.3.1.0), encoded by TBepi4208_CDS_881.
- H+ + Malonyl-acyl-carrierprotein- + 12-methyl-tridecanoyl-ACP -> CO2 + ACP + 14-methyl-3-oxo-pentadecanoyl-ACP in the cytosol. 12-methyl-tridecanoyl-ACP:malonyl-[acyl-carrier-protein] C-acyltransferase (decarboxylating) (EC 2.3.1.0), encoded by TBepi4208_CDS_188 and TBepi4208_CDS_186.
- NADPH + H+ + 14-methyl-3-oxo-pentadecanoyl-ACP <-> NADP + 14-methyl-3-hydroxy-pentadecanoyl-ACP in the cytosol. 14-methyl-3-oxo-pentadecanoyl-ACP:NADP+ oxidoreductase (EC 1.1.1.0), encoded by TBepi4208_CDS_201 or TBepi4208_CDS_662 or TBepi4208_CDS_882 or TBepi4208_CDS_204.
- Prenol-45n teichoic acid-glucose substituted + Peptidoglycan polymer (n-1 subunits) <-> Undecaprenylphosphate + glycerol teichoic acid (n=45), linked, glucose substituted in the cytosol. Teichoic acid (glucose substituted) export (EC 3.6.3.40), encoded by TBepi4208_CDS_351 and unknown gene.
- Prenol-45n teichoic acid + Peptidoglycan polymer (n-1 subunits) <-> Undecaprenylphosphate + glycerol teichoic acid (n=45), linked, unsubstituted in the cytosol. Teichoic acid (unsubstituted) export (EC 3.6.3.40), encoded by TBepi4208_CDS_351 and unknown gene.
- Prenol-45n teichoic acid-alanine substituted + Peptidoglycan polymer (n-1 subunits) <-> Undecaprenylphosphate + glycerol teichoic acid (n=45), linked, D-ala substituted in the cytosol. Teichoic acid (D-alanine substituted) export (EC 3.6.3.40), encoded by TBepi4208_CDS_351 and unknown gene.
- NADH + H+ + 9-methyl-trans-dec-2-enoyl-ACP -> NAD + 9-methyl-decanoyl-ACP in the cytosol. 9-methyl-trans-dec-2-enoyl-ACP:NAD+ oxidoreductase (A-specific) (EC 1.3.1.0), encoded by TBepi4208_CDS_881.
- H+ + Malonyl-acyl-carrierprotein- + 9-methyl-decanoyl-ACP -> CO2 + ACP + 11-methyl-3-oxo-dodecanoyl-ACP in the cytosol. 9-methyl-decanoyl-ACP:malonyl-[acyl-carrier-protein] C-acyltransferase (decarboxylating) (EC 2.3.1.0), encoded by TBepi4208_CDS_188 and TBepi4208_CDS_186.
- NADPH + H+ + 11-methyl-3-oxo-dodecanoyl-ACP <-> NADP + 11-methyl-3-hydroxy-dodecanoyl-ACP in the cytosol. 11-methyl-3-oxo-dodecanoyl-ACP:NADP+ oxidoreductase (EC 1.1.1.0), encoded by TBepi4208_CDS_201 or TBepi4208_CDS_662 or TBepi4208_CDS_882 or TBepi4208_CDS_204.
- L-Lactate + Ubiquinone-8 -> Pyruvate + Ubiquinol-8 in the cytosol. L-Lactate dehydrogenase (ubiquinone) (EC 1.1.2.3), encoded by TBepi4208_CDS_663 or TBepi4208_CDS_29.
- TPP + ALCTT <-> Pyruvate + 2-Hydroxyethyl-ThPP in the cytosol. 2-Acetolactate pyruvate-lyase (carboxylating) (EC 2.2.1.6), encoded by TBepi4208_CDS_820 and TBepi4208_CDS_821.
- 2-Oxobutyrate + 2-Hydroxyethyl-ThPP <-> TPP + 2-Aceto-2-hydroxybutanoate in the cytosol. (S)-2-Aceto-2-hydroxybutanoate pyruvate-lyase (carboxylating) (EC 2.2.1.6), encoded by TBepi4208_CDS_820 and TBepi4208_CDS_821.
- NADH + H+ + 4-methyl-trans-pent-2-enoyl-ACP -> NAD + 4-methyl-pentanoyl-ACP in the cytosol. 4-methyl-trans-pent-2-enoyl-ACP:NAD+ oxidoreductase (A-specific) (EC 1.3.1.0), encoded by TBepi4208_CDS_881.
- H+ + Malonyl-acyl-carrierprotein- + 4-methyl-pentanoyl-ACP -> CO2 + ACP + 6-methyl-3-oxo-heptanoyl-ACP in the cytosol. 4-methyl-pentanoyl-ACP:malonyl-[acyl-carrier-protein] C-acyltransferase (decarboxylating) (EC 2.3.1.0), encoded by TBepi4208_CDS_188 and TBepi4208_CDS_186.
- NADPH + H+ + 6-methyl-3-oxo-heptanoyl-ACP <-> NADP + 6-methyl-3-hydroxy-heptanoyl-ACP in the cytosol. 6-methyl-3-oxo-heptanoyl-ACP:NADP+ oxidoreductase (EC 1.1.1.0), encoded by TBepi4208_CDS_201 or TBepi4208_CDS_662 or TBepi4208_CDS_882 or TBepi4208_CDS_204.
- NADH + H+ + 6-methyl-trans-hept-2-enoyl-ACP -> NAD + 6-methyl-heptanoyl-ACP in the cytosol. 6-methyl-trans-hept-2-enoyl-ACP:NAD+ oxidoreductase (A-specific) (EC 1.3.1.0), encoded by TBepi4208_CDS_881.
- H+ + Malonyl-acyl-carrierprotein- + 6-methyl-heptanoyl-ACP -> CO2 + ACP + 8-methyl-3-oxo-nonanoyl-ACP in the cytosol. 6-methyl-heptanoyl-ACP:malonyl-[acyl-carrier-protein] C-acyltransferase (decarboxylating) (EC 2.3.1.0), encoded by TBepi4208_CDS_188 and TBepi4208_CDS_186.
- NADPH + H+ + 8-methyl-3-oxo-nonanoyl-ACP <-> NADP + 8-methyl-3-hydroxy-nonanoyl-ACP in the cytosol. 8-methyl-3-oxo-nonanoyl-ACP:NADP+ oxidoreductase (EC 1.1.1.0), encoded by TBepi4208_CDS_201 or TBepi4208_CDS_662 or TBepi4208_CDS_882 or TBepi4208_CDS_204.
- NADH + H+ + 8-methyl-trans-dec-2-enoyl-ACP -> NAD + 8-methyl-decanoyl-ACP in the cytosol. 8-methyl-trans-dec-2-enoyl-ACP:NAD+ oxidoreductase (A-specific) (EC 1.3.1.0), encoded by TBepi4208_CDS_881.
- H+ + Malonyl-acyl-carrierprotein- + 8-methyl-decanoyl-ACP -> CO2 + ACP + 10-methyl-3-oxo-dodecanoyl-ACP in the cytosol. 8-methyl-decanoyl-ACP:malonyl-[acyl-carrier-protein] C-acyltransferase (decarboxylating) (EC 2.3.1.0), encoded by TBepi4208_CDS_188 and TBepi4208_CDS_186.
- NADPH + H+ + 10-methyl-3-oxo-dodecanoyl-ACP <-> NADP + 10-methyl-3-hydroxy-dodecanoyl-ACP in the cytosol. 10-methyl-3-oxo-dodecanoyl-ACP:NADP+ oxidoreductase (EC 1.1.1.0), encoded by TBepi4208_CDS_201 or TBepi4208_CDS_662 or TBepi4208_CDS_882 or TBepi4208_CDS_204.
- NADH + H+ + 2-C-methyl-D-erythritol2-4-cyclodiphosphate -> H2O + NAD + 1-Hydroxy-2-methyl-2-butenyl 4-diphosphate in the cytosol. MECDPDH, encoded by TBepi4208_CDS_496.
- dATP + GMP <-> GDP + dADP in the cytosol. guanylate kinase (GMP:dATP), encoded by TBepi4208_CDS_54.
- Glycolate + Ubiquinone-8 <-> Glyoxalate + Ubiquinol-8 in the cytosol. Glycolate oxidase, encoded by TBepi4208_CDS_710 and TBepi4208_CDS_711 and unknown gene.
- H2O + NAD + Glyoxalate <-> NADH + 2 H+ + Oxalate in the cytosol. aldehyde dehydrogenase (glyoxylate, NAD), encoded by TBepi4208_CDS_744 or TBepi4208_CDS_279 or TBepi4208_CDS_745 or TBepi4208_CDS_42.
- 24 UDP-N-acetylglucosamine + Palmitoyllipoteichoic acid (n=24), linked, unsubstituted <-> 24 UDP + Palmitoyllipoteichoic acid (n=24), linked, N-acetyl-D-glucosamine in the cytosol. palmitoyl-lipoteichoic acid synthesis (n=24), linked, N-acetylglucosamine substituted (EC 2.7.8.-), encoded by TBepi4208_CDS_252.
- Hexadecenoyl-ACP + 1-hexadec-9-enoyl-sn-glycerol 3-phosphate -> ACP + 1,2-dihexadec-9-enoyl-sn-glycerol 3-phosphate in the cytosol. 1-hexadec-7-enoyl-sn-glycerol 3-phosphate O-acyltransferase (n-C16:1) (EC 2.3.1.51), encoded by TBepi4208_CDS_336 or TBepi4208_CDS_170.
- CTP + 1,2-dihexadec-9-enoyl-sn-glycerol 3-phosphate <-> PPi + CDP-1,2-dihexadec-9-enoylglycerol in the cytosol. CDP-diacylglycerol synthetase (n-C16:1) (EC 2.7.7.41), encoded by TBepi4208_CDS_291.
- NADP + H+ + Reducedferredoxin <-> NADPH + Oxidizedferredoxin in the cytosol. Ferredoxin:NADP+ oxidoreductase (EC 1.18.1.2), encoded by TBepi4208_CDS_85.
- 24 UDP-N-acetylglucosamine + Isotetradecanoyllipoteichoic acid (n=24), linked, unsubstituted <-> 24 UDP + Isotetradecanoyllipoteichoic acid (n=24), linked, N-acetyl-D-glucosamine in the cytosol. isotetradecanoyl-lipoteichoic acid synthesis (n=24), linked, N-acetylglucosamine substituted (EC 2.7.8.-), encoded by TBepi4208_CDS_252.
- NADH + H+ + 5-methyl-trans-hex-2-enoyl-ACP -> NAD + 5-methyl-hexanoyl-ACP in the cytosol. 5-methyl-trans-hex-2-enoyl-ACP:NAD+ oxidoreductase (A-specific) (EC 1.3.1.0), encoded by TBepi4208_CDS_881.
- H+ + Malonyl-acyl-carrierprotein- + 5-methyl-hexanoyl-ACP -> CO2 + ACP + 7-methyl-3-oxo-octanoyl-ACP in the cytosol. 5-methyl-hexanoyl-ACP:malonyl-[acyl-carrier-protein] C-acyltransferase (decarboxylating) (EC 2.3.1.0), encoded by TBepi4208_CDS_188 and TBepi4208_CDS_186.
- NADPH + H+ + 7-methyl-3-oxo-octanoyl-ACP <-> NADP + 7-methyl-3-hydroxy-octanoyl-ACP in the cytosol. 7-methyl-3-oxo-octanoyl-ACP:NADP+ oxidoreductase (EC 1.1.1.0), encoded by TBepi4208_CDS_201 or TBepi4208_CDS_662 or TBepi4208_CDS_882 or TBepi4208_CDS_204.
- Octadecanoyl-ACP + 1-octadecanoyl-sn-glycerol 3-phosphate -> ACP + 1,2-dioctadecanoyl-sn-glycerol 3-phosphate in the cytosol. 1-octadecanoyl-sn-glycerol 3-phosphate O-acyltransferase (n-C18:0) (EC 2.3.1.51), encoded by TBepi4208_CDS_336 or TBepi4208_CDS_170.
- 24 UDP-N-acetylglucosamine + Isoheptadecanoyllipoteichoic acid (n=24), linked, unsubstituted <-> 24 UDP + Isoheptadecanoyllipoteichoic acid (n=24), linked, N-acetyl-D-glucosamine in the cytosol. isoheptadecanoyl-lipoteichoic acid synthesis (n=24), linked, N-acetylglucosamine substituted (EC 2.7.8.-), encoded by TBepi4208_CDS_252.
- NADH + H+ + 11-methyl-trans-dodec-2-enoyl-ACP -> NAD + 11-methyl-dodecanoyl-ACP in the cytosol. 11-methyl-trans-dodec-2-enoyl-ACP:NAD+ oxidoreductase (A-specific) (EC 1.3.1.0), encoded by TBepi4208_CDS_881.
- H+ + Malonyl-acyl-carrierprotein- + 11-methyl-dodecanoyl-ACP -> CO2 + ACP + 13-methyl-3-oxo-tetra-decanoyl-ACP in the cytosol. 11-methyl-dodecanoyl-ACP:malonyl-[acyl-carrier-protein] C-acyltransferase (decarboxylating) (EC 2.3.1.0), encoded by TBepi4208_CDS_188 and TBepi4208_CDS_186.
- NADPH + H+ + 13-methyl-3-oxo-tetra-decanoyl-ACP <-> NADP + 13-methyl-3-hydroxy-tetra-decanoyl-ACP in the cytosol. 13-methyl-3-oxo-tetra-decanoyl-ACP:NADP+ oxidoreductase (EC 1.1.1.0), encoded by TBepi4208_CDS_201 or TBepi4208_CDS_662 or TBepi4208_CDS_882 or TBepi4208_CDS_204.
- H2O + NAD + Aminoacetaldehyde -> NADH + Glycine + 2 H+ in the cytosol. aldehyde dehydrogenase (aminoacetaldehyde, NAD), encoded by TBepi4208_CDS_744 or TBepi4208_CDS_279 or TBepi4208_CDS_745 or TBepi4208_CDS_42.
- H2O + gly-pro-L -> Glycine + H+ + L-Proline in the cytosol. aminopeptidase, encoded by TBepi4208_CDS_73 or (TBepi4208_CDS_7 or TBepi4208_CDS_544).
- H2O + Ala-Leu -> L-Alanine + L-Leucine in the cytosol. aminopeptidase (EC 3.4.13.18), encoded by TBepi4208_CDS_73 or (TBepi4208_CDS_7 or TBepi4208_CDS_544).
- NADH + H+ + 8-methyl-trans-non-2-enoyl-ACP -> NAD + 8-methyl-nonanoyl-ACP in the cytosol. 8-methyl-trans-non-2-enoyl-ACP:NAD+ oxidoreductase (A-specific) (EC 1.3.1.0), encoded by TBepi4208_CDS_881.
- H+ + Malonyl-acyl-carrierprotein- + 8-methyl-nonanoyl-ACP -> CO2 + ACP + 10-methyl-3-oxo-undecanoyl-ACP in the cytosol. 8-methyl-nonanoyl-ACP:malonyl-[acyl-carrier-protein] C-acyltransferase (decarboxylating) (EC 2.3.1.0), encoded by TBepi4208_CDS_188 and TBepi4208_CDS_186.
- NADPH + H+ + 10-methyl-3-oxo-undecanoyl-ACP <-> NADP + 10-methyl-3-hydroxy-undecanoyl-ACP in the cytosol. 10-methyl-3-oxo-undecanoyl-ACP:NADP+ oxidoreductase (EC 1.1.1.0), encoded by TBepi4208_CDS_201 or TBepi4208_CDS_662 or TBepi4208_CDS_882 or TBepi4208_CDS_204.
- NADH + H+ + 14-methyl-trans-hexa-dec-2-enoyl-ACP -> NAD + 14-methyl-hexa-decanoyl-ACP in the cytosol. 14-methyl-trans-hexa-dec-2-enoyl-ACP:NAD+ oxidoreductase (A-specific) (EC 1.3.1.0), encoded by TBepi4208_CDS_881.
- Tetradecenoyl-ACP + 1-tetradec-7-enoyl-sn-glycerol 3-phosphate -> ACP + 1,2-ditetradec-7-enoyl-sn-glycerol 3-phosphate in the cytosol. 1-tetradec-7-enoyl-sn-glycerol 3-phosphate O-acyltransferase (n-C14:1) (EC 2.3.1.51), encoded by TBepi4208_CDS_336 or TBepi4208_CDS_170.
- CTP + 1,2-ditetradec-7-enoyl-sn-glycerol 3-phosphate <-> PPi + CDP-1,2-ditetradec-7-enoylglycerol in the cytosol. CDP-diacylglycerol synthetase (n-C14:1) (EC 2.7.7.41), encoded by TBepi4208_CDS_291.
- 24 UDP-N-acetylglucosamine + Anteisopentadecanoyllipoteichoic acid (n=24), linked, unsubstituted <-> 24 UDP + Anteisopentadecanoyllipoteichoic acid (n=24), linked, N-acetyl-D-glucosamine in the cytosol. anteisopentadecanoyl-lipoteichoic acid synthesis (n=24), linked, N-acetylglucosamine substituted (EC 2.7.8.-), encoded by TBepi4208_CDS_252.
- NADH + H+ + 14-methyl-trans-pentadec-2-enoyl-ACP -> NAD + 14-methyl-pentadecanoyl-ACP in the cytosol. 14-methyl-trans-pentadec-2-enoyl-ACP:NAD+ oxidoreductase (A-specific) (EC 1.3.1.0), encoded by TBepi4208_CDS_881.
- Myristoyl-ACP + 1-tetradecanoyl-sn-glycerol 3-phosphate -> ACP + 1,2-ditetradecanoyl-sn-glycerol 3-phosphate in the cytosol. 1-tetradecanoyl-sn-glycerol 3-phosphate O-acyltransferase (n-C14:0) (EC 2.3.1.51), encoded by TBepi4208_CDS_336 or TBepi4208_CDS_170.
- 24 UDP-N-acetylglucosamine + Isopentadecanoyllipoteichoic acid (n=24), linked, unsubstituted <-> 24 UDP + Isopentadecanoyllipoteichoic acid (n=24), linked, N-acetyl-D-glucosamine in the cytosol. isopentadecanoyl-lipoteichoic acid synthesis (n=24), linked, N-acetylglucosamine substituted (EC 2.7.8.-), encoded by TBepi4208_CDS_252.
- O2 + 4 H+ + 4 Cytochrome c2+ <-> 2 H2O + 4 Cytochrome c3+ in the cytosol. Ferrocytochrome-c:oxygen oxidoreductase (EC 1.7.2.1, 1.9.3.1), encoded by (TBepi4208_CDS_271 or TBepi4208_CDS_795) or (TBepi4208_CDS_794 or TBepi4208_CDS_270) or TBepi4208_CDS_263.
- Fumarate + Menaquinol 8 <-> Succinate + Menaquinone 8 in the cytosol. fumarate reductase (EC 1.3.99.1), encoded by (TBepi4208_CDS_963 and TBepi4208_CDS_964) or TBepi4208_CDS_964.
- Fumarate + 2-Demethylmenaquinol 8 <-> Succinate + 2-Demethylmenaquinone 8 in the cytosol. fumarate reductase (EC 1.3.99.1), encoded by (TBepi4208_CDS_963 and TBepi4208_CDS_964) or TBepi4208_CDS_964.
- Glycolate + 2-Demethylmenaquinone 8 -> Glyoxalate + 2-Demethylmenaquinol 8 in the cytosol. Glycolate oxidase, encoded by TBepi4208_CDS_710 and TBepi4208_CDS_711 and unknown gene.
- NADH + H+ + 2-Demethylmenaquinone 8 -> NAD + 2-Demethylmenaquinol 8 in the cytosol. NADH dehydrogenase (demethylmenaquinone-8 & 0 protons) (EC 1.6.5.2, 1.6.5.3), encoded by TBepi4208_CDS_498.
- NADH + H+ + Menaquinone 8 -> NAD + Menaquinol 8 in the cytosol. NADH dehydrogenase (menaquinone-8 & 0 protons) (EC 1.6.5.3), encoded by TBepi4208_CDS_498.
- L-Lactate + Menaquinone 8 -> Pyruvate + Menaquinol 8 in the cytosol. L-Lactate dehydrogenase (menaquinone) (EC 1.1.2.3), encoded by TBepi4208_CDS_663 or TBepi4208_CDS_29.
- Glycolate + Menaquinone 8 -> Glyoxalate + Menaquinol 8 in the cytosol. Glycolate oxidase, encoded by TBepi4208_CDS_710 and TBepi4208_CDS_711 and unknown gene.
- S-Dihydroorotate + Menaquinone 8 -> Orotate + Menaquinol 8 in the cytosol. dihydroorotic acid (menaquinone-8) (EC 1.3.3.1), encoded by TBepi4208_CDS_51 and TBepi4208_CDS_52.
- Acetyl-CoA + Carboxybiotin-carboxyl-carrier protein -> Malonyl-CoA + Holo-[carboxylase] in the cytosol. Acetyl-CoA:carbon-dioxide ligase (ADP-forming) (EC 6.4.1.2), encoded by TBepi4208_CDS_752 and TBepi4208_CDS_752.
- ATP + H2CO3 + Holo-[carboxylase] <-> ADP + Phosphate + H+ + Carboxybiotin-carboxyl-carrier protein in the cytosol. biotin-carboxyl-carrier-protein:carbon-dioxide ligase (ADP-forming) (EC 6.3.4.14), encoded by TBepi4208_CDS_749 and TBepi4208_CDS_749 and unknown genes.